Pathway: SNARE interactions in vesicular transport - Trichoderma reesei QM6a
KEGG pathway tre04130
Organism: Trichoderma reesei QM6a (Eukaryotes > Fungi > Ascomycetes > Sordariomycetes)
Projected from a reference pathway through KEGG orthologs, so not all of it need apply to this organism.
Class: Genetic Information Processing > Folding, sorting and degradation

## Interactions and regulation (reference wiring, genes placed by orthology)
* Key: -> activation, -| inhibition, => induced expression, =| repressed expression, --- binding, -+- dissociation, ..> indirect effect, -/- lost interaction, ... state change.
* snc1 -> sso1/TRIREDRAFT_48478 [STX1B_2_3]
* snc1 -> TRIREDRAFT_123158 [STX16]
* TRIREDRAFT_120184 [YKT6] -> TRIREDRAFT_67382 [STX8]/TRIREDRAFT_61465 [VAM7]
* TRIREDRAFT_45476 [BET1]/TRIREDRAFT_78740 [BET1] -> the complex of TRIREDRAFT_77038 [SEC22] + TRIREDRAFT_58990 [GOSR2] + TRIREDRAFT_3340 [STX5]
* TRIREDRAFT_77038 [SEC22] -> TRIREDRAFT_53535 [SEC20]

## Genes
* TRIREDRAFT_48478: t-snare, syntaxin [K08486]
* sso1 (TRIREDRAFT_63754): t-snare, syntaxin [K08486]
* TRIREDRAFT_123158: t-snare, syntaxin [K08489]
* TRIREDRAFT_3340: t-SNARE syntaxin [K08490]
* TRIREDRAFT_104490: v-SNARE protein [K08495]
* TRIREDRAFT_58990: v-SNARE protein [K08496]
* TRIREDRAFT_53535: hypothetical protein [K08497]
* TRIREDRAFT_67382: hypothetical protein [K08501]
* TRIREDRAFT_61465: v-SNARE protein [K08502]
* TRIREDRAFT_45476: v-SNARE protein [K08504]
* TRIREDRAFT_78740: hypothetical protein [K08504]
* snc1 (TRIREDRAFT_53601): synaptobrevin [K08513]
* TRIREDRAFT_111788: v-SNARE protein [K08515]
* TRIREDRAFT_120184: v-snare-like protein [K08516]
* TRIREDRAFT_77038: v-SNARE protein [K08517]
